Vitamin B6 metabolism - Prosthecochloris sp. HL-130-GSB
KEGG pathway prs00750
Organism: Prosthecochloris sp. HL-130-GSB (Prokaryotes > Bacteria > Chlorobiota > Prosthecochloris)
The steps and any description are KEGG's general ones. This genome's genes are matched to them by orthology.
Class: Metabolism > Metabolism of cofactors and vitamins

Reactions
- O-Phospho-4-hydroxy-L-threonine => 2-Amino-3-oxo-4-phosphonooxybutyrate. O-Phospho-4-hydroxy-L-threonine + NAD+ <=> 2-Amino-3-oxo-4-phosphonooxybutyrate + NADH + H+ (R05681, EC 1.1.1.262). Catalysed by 4-hydroxythreonine-4-phosphate dehydrogenase: B9H02_07975.
- 2-Amino-3-oxo-4-phosphonooxybutyrate => 3-Amino-2-oxopropyl phosphate. 2-Amino-3-oxo-4-phosphonooxybutyrate <=> 3-Amino-2-oxopropyl phosphate + CO2 (R07406, EC 1.1.1.262). Catalysed by 4-hydroxythreonine-4-phosphate dehydrogenase: B9H02_07975.
- 3-Amino-2-oxopropyl phosphate => Pyridoxine phosphate. 3-Amino-2-oxopropyl phosphate + 1-Deoxy-D-xylulose 5-phosphate <=> Pyridoxine phosphate + Orthophosphate + 2 H2O (R05838, EC 2.6.99.2). Catalysed by pyridoxine 5-phosphate synthase: B9H02_03215.
